One subsystem of Path2Models BMID000000142695, a genome-scale metabolic model of Ruminococcus champanellensis (strain DSM 18848 / JCM 17042 / 18P13): 4 reactions and 4 genes.
The model assigns no subsystems; reactions are grouped by the KEGG pathway of their KEGG reaction, so a group may be only a fragment of its pathway. Arrows are two-way because the pipeline did not curate directions.

reaction | equation | compartment | EC | gene rule | PMID
dTDP-6-deoxy-L-talose:NADP+ 4-oxidoreductase | H(+) + dTDP-4-dehydro-6-deoxy-L-mannose(2-) + NADPH <-> NADP(+) + dTDP-6-deoxy-beta-L-mannose | intracellular | 1.1.1.133, 1.1.1.134 | rfbD [RUM_01070] | -
dTDP-4-dehydro-6-deoxy-D-glucose 3,5-epimerase | dTDP-4-dehydro-6-deoxy-L-mannose(2-) <-> dTDP-4-dehydro-6-deoxy-alpha-D-glucose | intracellular | 5.1.3.13 | rfbC [RUM_01060] | -
dTDPglucose 4,6-hydro-lyase | H2O + dTDP-4-dehydro-6-deoxy-alpha-D-glucose <-> dTDP-alpha-D-glucose | intracellular | 4.2.1.46 | rfbB [RUM_01090] | -
dTTP:alpha-D-glucose-1-phosphate thymidylyltransferase | H(+) + diphosphate(3-) + dTDP-alpha-D-glucose <-> H(+) + dTTP(3-) + alpha-D-glucose 1-phosphate(2-) | intracellular | 2.7.7.24, 2.7.7.33 | rfbA [RUM_01100] | -

Subsystem: Polyketide sugar unit biosynthesis